One subsystem of KBase model GCF_000306885.1, a genome-scale metabolic model of Wolbachia endosymbiont of Onchocerca ochengi: 8 reactions and 5 genes.
The model file names no subsystems; reactions are grouped by the subsystem or pathway that their identifiers have in BiGG, VMH, KEGG or MetaCyc, so a group may be only a fragment of its pathway.

1. 2-amino-4-hydroxy-6-hydroxymethyl-7,8-dihydropteridine-diphosphate:4-aminobenzoate 2-amino-4-hydroxydihydropteridine-6-methenyltransferase, EC 2.5.1.15
   ABEE + 2-Amino-4-hydroxy-6-hydroxymethyl-7-8-dihydropteridinediphosphate -> PPi + H+ + Dihydropteroate  (cytosol)
   Genes: WOO_RS02280

2. 2-amino-4-hydroxy-6-hydroxymethyl-7,8-dihydropteridine:4-aminobenzoate 2-amino-4-hydroxydihydropteridine-6-methenyltransferase, EC 2.5.1.15
   ABEE + 6-hydroxymethyl dihydropterin <-> H2O + Dihydropteroate  (cytosol)
   Genes: WOO_RS02280

3. 7,8-dihydropteroate:L-glutamate ligase (ADP-forming), EC 6.3.2.12, 6.3.2.17
   ATP + L-Glutamate + Dihydropteroate -> ADP + Phosphate + H+ + Dihydrofolate  (cytosol)
   Genes: WOO_RS02525

4. 5,6,7,8-tetrahydrobiopterin:NAD+ oxidoreductase, EC 1.5.1.34, 1.6.99.7
   NADH + H+ + Dihydrobiopterin <-> NAD + Tetrahydrobiopterin  (cytosol)
   Genes: WOO_RS03090

5. 5,6,7,8-tetrahydrobiopterin:NADP+ oxidoreductase, EC 1.5.1.34
   NADPH + H+ + Dihydrobiopterin <-> NADP + Tetrahydrobiopterin  (cytosol)
   Genes: WOO_RS03090

6. Tetrahydrofolate:L-glutamate gamma-ligase (ADP-forming), EC 6.3.2.17
   ATP + L-Glutamate + Tetrahydrofolate -> ADP + Phosphate + H+ + THF-L-glutamate  (cytosol)
   Genes: WOO_RS02270 or WOO_RS02525

7. 2-Amino-4-hydroxy-6-(erythro-1,2,3-trihydroxypropyl) dihydropteridine triphosphate phosphohydrolase (alkaline optimum), EC 3.1.3.1
   3 H2O + 7,8-Dihydroneopterin 3'-triphosphate -> 3 Phosphate + 3 H+ + Dihydroneopterin  (cytosol)

8. 2-amino-4-hydroxy-6-(D-erythro-1,2,3-trihydroxypropyl)-7,8-dihydropteridine glycolaldehyde-lyase, EC 4.1.2.25
   Dihydroneopterin <-> Glycolaldehyde + 6-hydroxymethyl dihydropterin  (cytosol)
   Genes: WOO_RS02285

Subsystem: Folate biosynthesis